One subsystem of Path2Models BMID000000142288, a genome-scale metabolic model of Riemerella anatipestifer RA-CH-1: 25 reactions and 19 genes.
The model assigns no subsystems; reactions are grouped by the KEGG pathway of their KEGG reaction, so a group may be only a fragment of its pathway. Arrows are two-way because the pipeline did not curate directions.

reaction | equation | compartment | EC | gene rule | PMID
oxalosuccinate carboxy-lyase (2-oxoglutarate-forming) | H(+) + oxalatosuccinate(3-) <=> CO(2) + 2-oxoglutarate | intracellular | 1.1.1.41, 1.1.1.42, 4.1.1.- | B739_1889 | -
R00621 | 2 H(+) + 2-oxoglutarate + Thiamine diphosphate <=> CO(2) + 3-Carboxy-1-hydroxypropyl-ThPP | intracellular | 1.2.4.2 | B739_1611 or B739_1214 or B739_1540 or B739_1612 or B739_1747 | -
R03316 | [Dihydrolipoyllysine-residue succinyltransferase] S-succinyldihydrolipoyllysine + Thiamine diphosphate <=> 3-Carboxy-1-hydroxypropyl-ThPP + Enzyme N6-(lipoyl)lysine | intracellular | 1.2.4.2 | B739_1611 or B739_1214 or B739_1540 or B739_1612 or B739_1747 | -
R03270 | H(+) + [Dihydrolipoyllysine-residue acetyltransferase] S-acetyldihydrolipoyllysine + Thiamine diphosphate <=> 2-Hydroxyethyl-ThPP + Enzyme N6-(lipoyl)lysine | intracellular | 1.2.4.1 | B739_0109 or B739_1350 or B739_0110 or B739_1214 or B739_1540 | -
pyruvate:thiamin diphosphate acetaldehydetransferase (decarboxylating) | H(+) + H(+) + pyruvate + Thiamine diphosphate <=> CO(2) + 2-Hydroxyethyl-ThPP | intracellular | 1.2.4.1, 2.2.1.6, 4.1.1.1 | B739_0109 or B739_1350 or B739_0110 or B739_1214 or B739_1540 | -
ATP:oxaloacetate carboxy-lyase (transphosphorylating;phosphoenolpyruvate-forming) | CO(2) + ADP + phosphoenolpyruvate <=> ATP + oxaloacetate | intracellular | 4.1.1.49 | B739_0784 | -
acetyl-CoA:oxaloacetate C-acetyltransferase (thioester-hydrolysing) | H2O + acetyl-CoA(4-) + oxaloacetate <=> H(+) + CoA + citrate | intracellular | 2.3.3.1, 2.3.3.3, 4.1.3.7 | B739_0996 | -
citrate hydro-lyase (cis-aconitate-forming) | H2O + cis-aconitate(3-) <=> citrate | intracellular | 4.2.1.3, 4.2.1.4 | B739_0039 | -
acetyl-CoA:oxaloacetate C-acetyltransferase [(pro-S)-carboxymethyl-forming, ADP-phosphorylating] | CoA + citrate + ATP <=> acetyl-CoA(4-) + oxaloacetate + ADP + phosphate | intracellular | 2.3.3.8, 4.1.3.6 | B739_0996 | -
acetyl-CoA:enzyme N6-(dihydrolipoyl)lysine S-acetyltransferase | dihydrolipoylprotein + acetyl-CoA(4-) <=> CoA + [Dihydrolipoyllysine-residue acetyltransferase] S-acetyldihydrolipoyllysine | intracellular | 2.3.1.12 | B739_0110 or B739_0109 or B739_1214 or B739_1350 or B739_1540 | -
pyruvate:ferredoxin 2-oxidoreductase (CoA-acetylating) | H(+) + CO(2) + reduced ferredoxin + acetyl-CoA(4-) <=> CoA + oxidized ferredoxin + pyruvate | intracellular | 1.2.7.-, 1.2.7.1 | B739_0109 or B739_0110 or B739_1214 or B739_1350 or B739_1540 | -
2-oxoglutarate:ferredoxin oxidoreductase (decarboxylating) | 2 H(+) + CO(2) + 2 reduced ferredoxin + succinyl-CoA(5-) <=> CoA + 2 oxidized ferredoxin + 2-oxoglutarate | intracellular | 1.2.7.3 | B739_1214 or B739_1540 or B739_1611 or B739_1612 or B739_1747 | -
Isocitrate:NAD+ oxidoreductase (decarboxylating) | NAD(+) + isocitrate(3-) <=> NADH(2-) + CO(2) + 2-oxoglutarate | intracellular | 1.1.1.286, 1.1.1.41 | B739_1889 | -
GTP:oxaloacetate carboxy-lyase (adding GTP;phosphoenolpyruvate-forming) | H(+) + oxaloacetate + GTP <=> CO(2) + GDP(2-) + phosphoenolpyruvate | intracellular | 4.1.1.32 | B739_0784 | -
ITP:oxaloacetate carboxy-lyase (adding ITP; phosphoenolpyruvate-forming) | H(+) + CO(2) + phosphoenolpyruvate + IDP <=> ITP(3-) + oxaloacetate | intracellular | 4.1.1.32, 4.1.1.49 | B739_0784 | -
Succinate:CoA ligase (IDP-forming) | H(+) + phosphate + IDP + succinyl-CoA(5-) <=> CoA + succinate(2-) + ITP(3-) | intracellular | 6.2.1.4 | B739_0301 or B739_1326 | -
Succinate:CoA ligase (ADP-forming) | ADP + phosphate + succinyl-CoA(5-) <=> CoA + succinate(2-) + ATP | intracellular | 6.2.1.4, 6.2.1.5 | B739_0301 or B739_1326 | -
Succinate:CoA ligase (GDP-forming) | H(+) + CoA + succinate(2-) + GTP <=> GDP(2-) + phosphate + succinyl-CoA(5-) | intracellular | 6.2.1.4 | B739_0301 or B739_1326 | -
succinyl-CoA:enzyme N6-(dihydrolipoyl)lysine S-succinyltransferase | dihydrolipoylprotein + succinyl-CoA(5-) <=> CoA + [Dihydrolipoyllysine-residue succinyltransferase] S-succinyldihydrolipoyllysine | intracellular | 2.3.1.61 | B739_1612 or B739_1747 or B739_1214 or B739_1540 or B739_1611 | -
Succinate:ubiquinone oxidoreductase | succinate(2-) + Ubiquinone <=> Ubiquinol + fumarate(2-) | intracellular | 1.3.5.1 | B739_1096 or B739_1097 or B739_1098 | -
(S)-malate hydro-lyase (fumarate-forming) | H2O + fumarate(2-) <=> (S)-malate | intracellular | 4.2.1.2 | B739_0503 | -
(S)-malate:NAD+ oxidoreductase | H(+) + NADH(2-) + oxaloacetate <=> NAD(+) + (S)-malate | intracellular | 1.1.1.299, 1.1.1.37, 1.1.1.38 | B739_1252 | -
enzyme N6-(dihydrolipoyl)lysine:NAD+ oxidoreductase | H(+) + NADH(2-) + Enzyme N6-(lipoyl)lysine <=> dihydrolipoylprotein + NAD(+) | intracellular | 1.8.1.4 | B739_1214 or B739_1540 or B739_1611 or B739_1612 or B739_1747 or B739_0109 or B739_0110 or B739_1350 | -
Isocitrate:NADP+ oxidoreductase | H(+) + oxalatosuccinate(3-) + NADPH <=> NADP(+) + isocitrate(3-) | intracellular | 1.1.1.42 | B739_1889 | -
isocitrate hydro-lyase (cis-aconitate-forming) | H2O + cis-aconitate(3-) <=> isocitrate(3-) | intracellular | 4.2.1.3 | B739_0039 | -

Genes: B739_0109, B739_1350, B739_0110, B739_1214, B739_1540, B739_1611, B739_1612, B739_1747, B739_0784, B739_0301, B739_1326, B739_1889, B739_0503, B739_0039, B739_0996, B739_1252, B739_1096, B739_1097, B739_1098

Subsystem: Citrate cycle (TCA cycle)